Purine and Pyrimidine Biosynthesis in Escherichia coli str. K-12 substr. MG1655
Subsystem of WT (anicetdji/metabolic-modelling), a genome-scale metabolic model of Escherichia coli str. K-12 substr. MG1655. It holds 29 reactions and 25 genes.
The model file names no subsystems; reactions are grouped by the subsystem or pathway that their identifiers have in BiGG, VMH, KEGG or MetaCyc, so a group may be only a fragment of its pathway.

reaction | equation | compartment | EC | gene rule | PMID
AIRC3: Phosphoribosylaminoimidazole carboxylase (mutase rxn) | 5-amino-1-(5-phospho-D-ribosyl)imidazole-4-carboxylate ⇌ 5-phosphoribosyl-5-carboxyaminoimidazole | cytosol | 5.4.99.18 | purE [b0523] | -
ASPCT: Aspartate carbamoyltransferase | L-Aspartate + Carbamoyl phosphate → N-Carbamoyl-L-aspartate + H+ + Phosphate | cytosol | 2.1.3.2 | (pyrI [b4244] and pyrB [b4245]) or pyrB [b4245] | -
DHORTS: Dihydroorotase | (S)-Dihydroorotate + H2O ⇌ N-Carbamoyl-L-aspartate + H+ | cytosol | 3.5.2.3 | pyrC [b1062] | -
CTPS2: CTP synthase (glutamine) | ATP + L-Glutamine + H2O + UTP → ADP + CTP + L-Glutamate + 2 H+ + Phosphate | cytosol | 6.3.4.2 | pyrG [b2780] | -
DHORD2: Dihydoorotic acid dehydrogenase (quinone8) | (S)-Dihydroorotate + Ubiquinone-8 → Orotate + Ubiquinol-8 | cytosol | - | pyrD [b0945] | -
ORPT: Orotate phosphoribosyltransferase | Orotidine 5'-phosphate + Diphosphate ⇌ Orotate + 5-Phospho-alpha-D-ribose 1-diphosphate | cytosol | 2.4.2.10 | pyrE [b3642] | -
GLUPRT: Glutamine phosphoribosyldiphosphate amidotransferase | L-Glutamine + H2O + 5-Phospho-alpha-D-ribose 1-diphosphate → L-Glutamate + Diphosphate + 5-Phospho-beta-D-ribosylamine | cytosol | 2.4.2.14 | purF [b2312] | -
PRAGSr: Phosphoribosylglycinamide synthase | ATP + Glycine + 5-Phospho-beta-D-ribosylamine ⇌ ADP + N1-(5-Phospho-D-ribosyl)glycinamide + H+ + Phosphate | cytosol | 6.3.4.13 | purD [b4005] | -
GARFT: Phosphoribosylglycinamide formyltransferase | 10-Formyltetrahydrofolate + N1-(5-Phospho-D-ribosyl)glycinamide ⇌ N2-Formyl-N1-(5-phospho-D-ribosyl)glycinamide + H+ + 5,6,7,8-Tetrahydrofolate | cytosol | 2.1.2.2 | purN [b2500] | -
PRFGS: Phosphoribosylformylglycinamidine synthase | ATP + N2-Formyl-N1-(5-phospho-D-ribosyl)glycinamide + L-Glutamine + H2O → ADP + 2-(Formamido)-N1-(5-phospho-D-ribosyl)acetamidine + L-Glutamate + H+ + Phosphate | cytosol | 6.3.5.3 | purL [b2557] | -
PRAIS: Phosphoribosylaminoimidazole synthase | ATP + 2-(Formamido)-N1-(5-phospho-D-ribosyl)acetamidine → ADP + 5-amino-1-(5-phospho-D-ribosyl)imidazole + 2 H+ + Phosphate | cytosol | 6.3.3.1 | purM [b2499] | -
AIRC2: Phosphoribosylaminoimidazole carboxylase | 5-amino-1-(5-phospho-D-ribosyl)imidazole + ATP + Bicarbonate → 5-phosphoribosyl-5-carboxyaminoimidazole + ADP + H+ + Phosphate | cytosol | 6.3.4.18 | purK [b0522] | -
AICART: Phosphoribosylaminoimidazolecarboxamide formyltransferase | 10-Formyltetrahydrofolate + 5-Amino-1-(5-Phospho-D-ribosyl)imidazole-4-carboxamide ⇌ 5-Formamido-1-(5-phospho-D-ribosyl)imidazole-4-carboxamide + 5,6,7,8-Tetrahydrofolate | cytosol | 2.1.2.3 | purH [b4006] | -
IMPC: IMP cyclohydrolase | H2O + IMP ⇌ 5-Formamido-1-(5-phospho-D-ribosyl)imidazole-4-carboxamide | cytosol | 2.1.2.3, 3.5.4.10 | purH [b4006] | -
GART: GAR transformylase-T | ATP + Formate + N1-(5-Phospho-D-ribosyl)glycinamide → ADP + N2-Formyl-N1-(5-phospho-D-ribosyl)glycinamide + H+ + Phosphate | cytosol | 2.1.2, 2.1.2.- | purT [b1849] | -
DHORD5: Dihydroorotic acid (menaquinone-8) | (S)-Dihydroorotate + Menaquinone 8 → Menaquinol 8 + Orotate | cytosol | - | pyrD [b0945] | -
OMPDC: Orotidine-5'-phosphate decarboxylase | H+ + Orotidine 5'-phosphate → CO2 + UMP | cytosol | 4.1.1.23 | pyrF [b1281] | -
PNSPA: Purine Nucleoside Phorphoramidase | GMP-N-?-(N-?-acetyl lysine methyl ester) 5'-phosphoramidate + H2O → GMP + N-?-acetyl lysine methyl ester | cytosol | - | hinT [b1103] | -
GMPR: GMP reductase | GMP + 2 H+ + NADPH → IMP + NADP+ + Ammonium | cytosol | 1.7.1.7 | guaC [b0104] | -
ADSS: Adenylosuccinate synthase | L-Aspartate + GTP + IMP → N6-(1,2-Dicarboxyethyl)-AMP + GDP + 2 H+ + Phosphate | cytosol | 6.3.4.4 | purA [b4177] | -
ADSL1r: Adenylsuccinate lyase | N6-(1,2-Dicarboxyethyl)-AMP ⇌ AMP + Fumarate | cytosol | 4.3.2.2 | purB [b1131] | -
ADSL2r: Adenylosuccinate lyase | (S)-2-[5-Amino-1-(5-phospho-D-ribosyl)imidazole-4-carboxamido]succinate ⇌ 5-Amino-1-(5-Phospho-D-ribosyl)imidazole-4-carboxamide + Fumarate | cytosol | 4.3.2.2 | purB [b1131] | -
DHORDfum: Fumarate dependent DHORD | (S)-Dihydroorotate + Fumarate → Orotate + Succinate | cytosol | 1.3.98.1 | - | -
IMPD: IMP dehydrogenase | H2O + IMP + NAD+ → H+ + NADH + Xanthosine 5'-phosphate | cytosol | 1.1.1.205 | guaB [b2508] | -
GMPS: GMP synthase | ATP + Ammonium + Xanthosine 5'-phosphate → AMP + GMP + 2 H+ + Diphosphate | cytosol | 6.3.5.2 | guaA [b2507] | -
GMPS2: GMP synthase | ATP + L-Glutamine + H2O + Xanthosine 5'-phosphate → AMP + L-Glutamate + GMP + 2 H+ + Diphosphate | cytosol | 6.3.5.2 | guaA [b2507] | -
PRASCSi: Phosphoribosylaminoimidazolesuccinocarboxamide synthase | 5-amino-1-(5-phospho-D-ribosyl)imidazole-4-carboxylate + L-Aspartate + ATP → (S)-2-[5-Amino-1-(5-phospho-D-ribosyl)imidazole-4-carboxamido]succinate + ADP + H+ + Phosphate | cytosol | 6.3.2.6 | purC [b2476] | -
PSURIK: Pseudouridine kinase | ATP + Pseudouridine → ADP + H+ + Pseudouridine 5 phosphate | cytosol | - | psuK [b2166] | -
YUMPS: YUMP synthetase | Alpha-D-Ribose 5-phosphate + Uracil ⇌ H2O + Pseudouridine 5 phosphate | cytosol | - | psuG [b2165] | -

Genes: purB, purA, purH, purK, purE, pyrI, pyrB, pyrG, pyrD, pyrC, purN, purT, purF, guaC, guaA, guaB, pyrF, pyrE, hinT, purD, purM, purC, purL, psuK, psuG